Amino sugar and nucleotide sugar metabolism in Lactiplantibacillus xiangfangensis
Subsystem of Lactobacillus xiangfangensis strain LMG 26013 (Tjmoutinho/Lactobacillus), a genome-scale metabolic model of Lactiplantibacillus xiangfangensis. It holds 13 reactions and 14 genes.
The model file names no subsystems; reactions are grouped by the subsystem or pathway that their identifiers have in BiGG, VMH, KEGG or MetaCyc, so a group may be only a fragment of its pathway.

1. CDP-3,6-dideoxy-D-glucose 2-epimerase (rxn02975_c), EC 5.1.3.10
   CDPparatose <=> CDPtyvelose  (cytosol)
   Genes: 942150_._3_._peg_._361

2. N-Acetyl-D-glucosamine-6-phosphate amidohydrolase (rxn01484_c), EC 3.5.1.25
   H2O + N-Acetyl-D-glucosamine 6-phosphate <=> Acetate + D-Glucosamine phosphate  (cytosol)
   Genes: 942150_._3_._peg_._352

3. D-glucosamine-6-phosphate aminohydrolase (ketol isomerizing) (rxn00552_c), EC 3.5.99.6
   H2O + D-Glucosamine phosphate => NH3 + D-fructose-6-phosphate  (cytosol)
   Genes: 942150_._3_._peg_._2669

4. D-Glucosamine 1-phosphate 1,6-phosphomutase (rxn01485_c), EC 5.4.2.10
   D-Glucosamine1-phosphate <=> D-Glucosamine phosphate  (cytosol)
   Genes: 942150_._3_._peg_._186 or 942150_._3_._peg_._231

5. UDP-N-acetylmuramate:NADP+ oxidoreductase (rxn02285_c), EC 1.1.1.158, 1.3.1.98
   NADP + UDP-MurNAc <=> NADPH + H+ + UDP-N-acetylglucosamine enolpyruvate  (cytosol)
   Genes: 942150_._3_._peg_._192

6. Phosphoenolpyruvate:UDP-N-acetyl-D-glucosamine 1-carboxyvinyl-transferase (rxn00461_c), EC 2.5.1.7
   UDP-N-acetylglucosamine + Phosphoenolpyruvate <=> Phosphate + UDP-N-acetylglucosamine enolpyruvate  (cytosol)
   Genes: 942150_._3_._peg_._1474 or 942150_._3_._peg_._2854

7. Acetyl-CoA:D-glucosamine-1-phosphate N-acetyltransferase (rxn03638_c), EC 2.3.1.157
   Acetyl-CoA + D-Glucosamine1-phosphate => CoA + H+ + N-Acetyl-D-glucosamine1-phosphate  (cytosol)
   Genes: 942150_._3_._peg_._2835 and 942150_._3_._peg_._2835

8. UTP:N-acetyl-alpha-D-glucosamine-1-phosphate uridylyltransferase (rxn00293_c), EC 2.7.7.23
   UTP + N-Acetyl-D-glucosamine1-phosphate <=> PPi + UDP-N-acetylglucosamine  (cytosol)
   Genes: 942150_._3_._peg_._2835 and 942150_._3_._peg_._2835

9. UDP-N-acetyl-D-glucosamine 2-epimerase (rxn00292_c), EC 3.2.1.183, 5.1.3.14
   H2O + UDP-N-acetylglucosamine => UDP + N-Acetyl-D-mannosamine  (cytosol)
   Genes: 942150_._3_._peg_._361

10. ATP:N-acyl-D-mannosamine 6-phosphotransferase (rxn01951_c), EC 2.7.1.60
   ATP + N-Acetyl-D-mannosamine <=> ADP + H+ + N-Acetylmannosamine 6-phosphate  (cytosol)
   Genes: 942150_._3_._peg_._2346

11. UDP-N-acetyl-D-glucosamine 4-epimerase (rxn00295_c), EC 5.1.3.2, 5.1.3.7
   UDP-N-acetylglucosamine <=> UDP-N-acetyl-D-galactosamine  (cytosol)
   Genes: 942150_._3_._peg_._1117 or 942150_._3_._peg_._1898 or 942150_._3_._peg_._275

12. UDP-N-acetyl-D-glucosamine 2-epimerase (rxn00297_c), EC 5.1.3.14
   UDP-N-acetylglucosamine <=> UDP-N-acetyl-D-mannosamine  (cytosol)
   Genes: 942150_._3_._peg_._361

13. ATP:D-galacturonate 1-phosphotransferase (rxn01455_c), EC 2.7.1.44
   ATP + D-Galacturonate <=> ADP + H+ + D-Galacturonate 1-phosphate  (cytosol)
   Genes: 942150_._3_._peg_._469

Genes: 942150_._3_._peg_._361, 942150_._3_._peg_._1117, 942150_._3_._peg_._1898, 942150_._3_._peg_._275, 942150_._3_._peg_._352, 942150_._3_._peg_._2346, 942150_._3_._peg_._2669, 942150_._3_._peg_._192, 942150_._3_._peg_._1474, 942150_._3_._peg_._2854, 942150_._3_._peg_._2835, 942150_._3_._peg_._469, 942150_._3_._peg_._186, 942150_._3_._peg_._231